Nicotinate and nicotinamide metabolism - Salinarchaeum sp. IM2453
KEGG pathway saim00760
Organism: Salinarchaeum sp. IM2453 (Prokaryotes > Archaea > Methanobacteriota > Salinarchaeum)
Derived from the reference map by orthology, which does not show that the pathway is active here.
Class: Metabolism > Metabolism of cofactors and vitamins

NAD biosynthesis, aspartate => quinolinate => NAD (module M00115, partly present)
1) L-Aspartate => Iminoaspartate. L-Aspartate + Oxygen <=> Iminoaspartate + Hydrogen peroxide (R00481, EC 1.4.3.16). Catalysed by L-aspartate oxidase: K0C01_04915.
2) Iminoaspartate => Quinolinate. Quinolinate + 2 H2O + Orthophosphate <=> Iminoaspartate + Glycerone phosphate (R04292, EC 2.5.1.72). Catalysed by quinolinate synthase: nadA (K0C01_04910).
3) Quinolinate => Nicotinate D-ribonucleotide. Nicotinate D-ribonucleotide + Diphosphate + CO2 <=> Quinolinate + 5-Phospho-alpha-D-ribose 1-diphosphate (R03348, EC 2.4.2.19). Catalysed by nicotinate-nucleotide pyrophosphorylase (carboxylating): nadC (K0C01_04920).
4) Nicotinate D-ribonucleotide <=> Deamino-NAD+. ATP + Nicotinate D-ribonucleotide <=> Diphosphate + Deamino-NAD+ (R03005, EC 2.7.7.1). Catalysed by nicotinamide-nucleotide adenylyltransferase: K0C01_00840.
5) Deamino-NAD+ => NAD+. ATP + Deamino-NAD+ + Ammonia <=> AMP + Diphosphate + NAD+ (R00189, EC 6.3.1.5). Catalysed by NAD+ synthase: K0C01_07275. Alternatively: ATP + Deamino-NAD+ + L-Glutamine + H2O <=> AMP + Diphosphate + NAD+ + L-Glutamate (R00257, EC 6.3.5.1). Catalysed by NAD+ synthase (glutamine-hydrolysing): K0C01_04310.

Further reactions
Maleic acid <=> Fumarate (R01087, EC 5.2.1.1). Catalysed by maleate isomerase: K0C01_11440.
Succinate semialdehyde => Succinate. Succinate semialdehyde + NAD+ + H2O <=> Succinate + NADH + H+ (R00713, EC 1.2.1.16). Catalysed by succinate-semialdehyde dehydrogenase / glutarate-semialdehyde dehydrogenase: K0C01_03510, K0C01_05825.
Succinate semialdehyde => Succinate. Succinate semialdehyde + NADP+ + H2O <=> Succinate + NADPH + H+ (R00714, EC 1.2.1.16, 1.2.1.79). Catalysed by succinate-semialdehyde dehydrogenase / glutarate-semialdehyde dehydrogenase: K0C01_03510, K0C01_05825.
Nicotinate D-ribonucleotide <=> Nicotinate. Nicotinate D-ribonucleotide + Diphosphate + ADP + Orthophosphate <=> Nicotinate + 5-Phospho-alpha-D-ribose 1-diphosphate + ATP + H2O + H+ (R01724, EC 6.3.4.21). Catalysed by nicotinate phosphoribosyltransferase: K0C01_12535.
Nicotinate D-ribonucleotide => Nicotinate D-ribonucleoside. Nicotinate D-ribonucleotide + H2O <=> Nicotinate D-ribonucleoside + Orthophosphate (R03346, EC 3.1.3.5). Catalysed by 5'/3'-nucleotidase: surE (K0C01_12550).
Nicotinamide D-ribonucleotide <=> NAD+. ATP + Nicotinamide D-ribonucleotide <=> Diphosphate + NAD+ (R00137, EC 2.7.7.1). Catalysed by nicotinamide-nucleotide adenylyltransferase: K0C01_00840.
NAD+ => NADP+. ATP + NAD+ <=> ADP + NADP+ (R00104, EC 2.7.1.23). Catalysed by NAD+ kinase: K0C01_04140, K0C01_09285.
NAD+ <=> NADP+. NADPH + NAD+ + H+ <=> NADP+ + NADH + H+ (R13176, EC 7.1.1.1). Catalysed by proton-translocating NAD(P)+ transhydrogenase subunit alpha: K0C01_09510, K0C01_09515; proton-translocating NAD(P)+ transhydrogenase subunit beta: K0C01_09505.
Nicotinamide D-ribonucleotide => Nicotinate D-ribonucleotide. Nicotinamide D-ribonucleotide + H2O <=> Nicotinate D-ribonucleotide + Ammonia (R02322, EC 3.5.1.42). Catalysed by nicotinamide-nucleotide amidase: K0C01_01815.
Nicotinamide D-ribonucleotide => Nicotinamide-beta-riboside. Nicotinamide D-ribonucleotide + H2O <=> Nicotinamide-beta-riboside + Orthophosphate (R02323, EC 3.1.3.5). Catalysed by 5'/3'-nucleotidase: surE.
